Glycine, serine, alanine, and threonine metabolism in Mitsuokella jalaludinii DSM 13811
Subsystem of AGORA2 Mitsuokella jalaludinii DSM 13811, a genome-scale metabolic model of Mitsuokella jalaludinii DSM 13811, version 2.01. It holds 12 reactions and 16 genes.
Reactions are grouped by the subsystem they have in other AGORA2 strains.

- L-aspartate + ATP -> 4-Phospho-L-aspartate + ADP in the cytoplasm. aspartate kinase, irreversible, encoded by g.241944.CDS.267 or g.241944.CDS.1729.
- L-Aspartate 4-semialdehyde + NADP+ + phosphate <-> 4-Phospho-L-aspartate + H+ + NADPH in the cytoplasm. aspartate-semialdehyde dehydrogenase (EC 1.2.1.11), encoded by g.241944.CDS.1453 or g.241944.CDS.1453.
- Choline + NAD+ -> betaine aldehyde + H+ + NADH in the cytoplasm. choline dehydrogenase (EC 1.1.1.-, 1.1.1.1), encoded by g.241944.CDS.2106 or g.241944.CDS.903.
- S-Aminomethyldihydrolipoylprotein + 5,6,7,8-Tetrahydrofolate -> Dihydrolipolprotein + 5,10-Methylenetetrahydrofolate + Ammonium in the cytoplasm. glycine cleavage complex (EC 2.1.2.10), encoded by g.241944.CDS.1237.
- L-serine + 5,6,7,8-Tetrahydrofolate <-> Glycine + H2O + 5,10-Methylenetetrahydrofolate in the cytoplasm. Glycine Hydroxymethyltransferase, Reversible (EC 2.1.2.1), encoded by g.241944.CDS.2100 or g.241944.CDS.1287.
- L-homoserine + NAD+ <-> L-Aspartate 4-semialdehyde + H+ + NADH in the cytoplasm. homoserine dehydrogenase (NADH) (EC 1.1.1.3), encoded by g.241944.CDS.736 or g.241944.CDS.736.
- L-homoserine + NADP+ <-> L-Aspartate 4-semialdehyde + H+ + NADPH in the cytoplasm. homoserine dehydrogenase (NADPH) (EC 1.1.1.3), encoded by g.241944.CDS.736 or g.241944.CDS.736.
- ATP + L-homoserine -> ADP + H+ + O-phosphonato-L-homoserine(2-) in the cytoplasm. homoserine kinase (EC 2.7.1.39), encoded by g.241944.CDS.823.
- H2O + O-phosphonato-L-homoserine(2-) -> phosphate + L-threonine in the cytoplasm. Threonine Synthase (EC 4.2.3.1), encoded by g.241944.CDS.1148 or g.241944.CDS.981.
- L-threonine -> 2-Oxobutanoate + Ammonium in the cytoplasm. L-Threonine Deaminase (EC 4.3.1.19), encoded by g.241944.CDS.1271.
- 3-Phospho-D-glycerate + NAD+ <-> 3-phosphonatooxypyruvate(3-) + H+ + NADH in the cytoplasm. 3-Phospho-D-glycerateNAD+ 2-oxidoreductase (EC 1.1.1.95), encoded by g.241944.CDS.444 or g.241944.CDS.340.
- 3-phosphonatooxypyruvate(3-) + L-glutamate -> 2-Oxoglutarate + O-Phospho-L-serine in the cytoplasm. Phosphoserine Transaminase (EC 2.6.1.52), encoded by g.241944.CDS.118.